gmx (ericamanga/SoybeanSeedModel): Reactions with no subsystem (part 9 of 15)
Organism: an organism or community that the file does not name
2664 reactions and 6118 genes.

- NADP+ + diphosphate + squalene => H+ + NADPH + presqualene diphosphate in the cytosol. RXN66_281_NADP_c, encoded by GLYMA.05G113900 or GLYMA.11G112000 or GLYMA.12G038200.
- H+ + NADH + 2 (2E,6E)-farnesyl diphosphate => NAD + 2 diphosphate + squalene in the cytosol. RXN-13162, encoded by GLYMA.05G113900 or GLYMA.11G112000 or GLYMA.12G038200.
- (2E,6E)-farnesyl diphosphate => diphosphate + alpha;-copaene in the cytosol. RXN-8416, encoded by GLYMA.12G138800.
- (2E,6E)-farnesyl diphosphate => diphosphate + (E)-beta;-farnesene in the cytosol. RXN-8422, encoded by GLYMA.12G179500.
- (2E,6E)-farnesyl diphosphate => diphosphate + (E,E)-germacrene B in the cytosol. RXN-8553, no gene assigned.
- (2E,6E)-farnesyl diphosphate => diphosphate + germacrene C in the cytosol. RXN-8561, no gene assigned.
- (2E,6E)-farnesyl diphosphate => diphosphate + (-)-germacrene D in the cytosol. RXN-8562, encoded by GLYMA.12G216200 or GLYMA.13G285100 or GLYMA.U032900 or GLYMA.13G285200 or GLYMA.12G138600 or GLYMA.12G140600 or GLYMA.12G138100 or GLYMA.13G099100.
- (2E,6E)-farnesyl diphosphate => diphosphate + (E,E)-alpha;-farnesene in the cytosol. RXN-8574, encoded by GLYMA.13G183600 or GLYMA.07G192800 or GLYMA.06G291800 or GLYMA.13G321100 or GLYMA.12G179500.
- H2O + (2E,6E)-farnesyl diphosphate => diphosphate + (3S,6E)-nerolidol in the cytosol. RXN-8616, encoded by GLYMA.08G061600 or GLYMA.07G187700 or GLYMA.07G187600 or GLYMA.13G250400.
- H+ + NADPH + oxygen + (3S,6E)-nerolidol => NADP+ + 2 H2O + (3E)-4,8-dimethylnona-1,3,7-triene + but-1-en-3-one in the cytosol. RXN-11911, no gene assigned.
- H2O + (2E,6E)-farnesyl diphosphate => diphosphate + (1E,4S,5E,7R)-germacra-1(10),5-dien-11-ol in the cytosol. RXN-8648, encoded by GLYMA.13G099100 or GLYMA.12G140600 or GLYMA.12G138600 or GLYMA.12G138100 or GLYMA.13G285200.
- (2E,6E)-farnesyl diphosphate => diphosphate + (Z,E)-alpha;-farnesene in the cytosol. RXN-8931, encoded by GLYMA.12G179500.
- (2E,6E)-farnesyl diphosphate => diphosphate + (+)-germacrene D in the cytosol. RXN-8939, no gene assigned.
- (2E,6E)-farnesyl diphosphate + 5 DELTA3-ISOPENTENYL-PP_c => 5 diphosphate + all-trans-octaprenyl diphosphate in the cytosol. RXN-8992, encoded by GLYMA.13G262200 or GLYMA.15G243100.
- (2E,6E)-farnesyl diphosphate + 4 DELTA3-ISOPENTENYL-PP_c => 4 diphosphate + all-trans-heptaprenyl diphosphate in the cytosol. TRANS-HEXAPRENYLTRANSTRANSFERASE-RXN, encoded by GLYMA.02G226200 or GLYMA.14G193000 or GLYMA.14G193100 or GLYMA.13G262200 or GLYMA.15G243100.
- (2E,6E)-farnesyl diphosphate + 3 DELTA3-ISOPENTENYL-PP_c => 3 diphosphate + all-trans-hexaprenyl diphosphate in the cytosol. TRANS-PENTAPRENYLTRANSFERASE-RXN, encoded by GLYMA.13G262200 or GLYMA.15G243100.
- 2 (2E,6E)-farnesyl diphosphate => presqualene diphosphate + diphosphate in the cytosol. RXN_12263_c, encoded by GLYMA.11G112000 or GLYMA.12G038200 or GLYMA.05G113900 or GLYMA.11G112000 or GLYMA.12G038200.
- H2O + CTP => H+ + phosphate + CDP in the cytosol. RXN-12195, encoded by GLYMA.01G158800.
- 2 H2O + CTP => 2 H+ + 2 phosphate + CMP in the cytosol. RXN-12200, no gene assigned.
- CTP + phytol => H+ + CDP + phytyl monophosphate in the cytosol. RXN-7683, encoded by GLYMA.10G200500 or GLYMA.20G190100.
- H2O + CTP => H+ + diphosphate + CMP in the cytosol. RXN0-383, encoded by GLYMA.06G197800 or GLYMA.05G023900 or GLYMA.05G101400 or GLYMA.03G089400 or GLYMA.U013500.
- H+ + CTP + dipalmitoyl phosphatidate => diphosphate + CDP-1,2-dipalmitoylglycerol in the cytosol. RXNQT-4386, encoded by GLYMA.11G161400 or GLYMA.18G055100.
- H+ + CTP + 1-18:1-2-18:1-phosphatidate => diphosphate + CDP-1-18:1(9Z)-2-18:1(9Z)-glycerol in the cytosol. RXNQT-4387, encoded by GLYMA.11G161400 or GLYMA.18G055100.
- H2O + L-glutamine => L-glutamate + ammonium in the cytosol. GLUTAMIN-RXN, encoded by GLYMA.13G328600 or GLYMA.15G045100 or GLYMA.03G128300 or GLYMA.19G130800 or GLYMA.16G089200 or GLYMA.20G025400 or GLYMA.09G131000 or GLYMA.20G057200 or GLYMA.04G171000 or GLYMA.01G116100 or GLYMA.01G112800 or GLYMA.05G188500 or GLYMA.13G225000 or GLYMA.11G171400 or GLYMA.06G150000 or GLYMA.15G087200 or GLYMA.03G060100 or GLYMA.11G240200 or GLYMA.04G216000 or GLYMA.20G148800 or GLYMA.18G017200 or GLYMA.11G170300 or GLYMA.18G061100 or GLYMA.14G195000 or GLYMA.02G228100.
- H2O + ATP + L-glutamine + XMP => 2 H+ + L-glutamate + diphosphate + GMP + AMP in the cytosol. GMP-SYN-GLUT-RXN, encoded by GLYMA.08G015000 or GLYMA.05G208400.
- ATP + GMP => ADP + GDP in the cytosol. GUANYL-KIN-RXN, encoded by GLYMA.08G237000 or GLYMA.19G141200 or GLYMA.10G100800 or GLYMA.13G210400 or GLYMA.03G138200 or GLYMA.02G182400 or GLYMA.15G102400.
- H2O + GMP => phosphate + guanosine in the cytosol. GMP 5'-nucleotidase, encoded by GLYMA.17G250700 or GLYMA.06G031900.
- H+ + H2O + guanosine => ammonium + xanthosine in the cytosol. GUANOSINE-DEAMINASE-RXN, no gene assigned.
- S-adenosyl-L-methionine + xanthosine => H+ + S-adenosyl-L-homocysteine + 7-methylxanthosine in the cytosol. RXN-7596, encoded by GLYMA.09G254200 or GLYMA.09G253900 or GLYMA.04G010900 or GLYMA.18G238900 or GLYMA.03G042300 or GLYMA.18G239100 or GLYMA.18G239000 or GLYMA.09G254000.
- H2O + xanthosine => D-ribofuranose + xanthine in the cytosol. RXN0-363, encoded by GLYMA.03G193800 or GLYMA.19G193700 or GLYMA.04G126900.
- phosphate + xanthosine => alpha;-D-ribose-1-phosphate + xanthine in the cytosol. xanthosine phosphorylase, no gene assigned.
- ATP + guanosine => H+ + ADP + GMP in the cytosol. GUANOSINEKIN-RXN, no gene assigned.
- H2O + guanosine => D-ribofuranose + guanine in the cytosol. guanosine hydrolase, no gene assigned.
- H+ + H2O + guanine => ammonium + xanthine in the cytosol. GUANINE-DEAMINASE-RXN, encoded by GLYMA.08G151200 or GLYMA.04G156500 or GLYMA.17G042400 or GLYMA.13G117500 or GLYMA.09G080100 or GLYMA.15G186100 or GLYMA.10G160200 or GLYMA.20G228200.
- 5-phospho-alpha;-D-ribose 1-diphosphate + guanine => diphosphate + GMP in the cytosol. GUANPRIBOSYLTRAN-RXN, encoded by GLYMA.10G220400 or GLYMA.20G171100.
- phosphate + guanosine => alpha;-D-ribose-1-phosphate + guanine in the cytosol. guanosine phosphorylase, no gene assigned.
- H2O + ATP + L-glutamine + nicotinate adenine dinucleotide => NAD + H+ + L-glutamate + diphosphate + AMP in the cytosol. NAD-SYNTH-GLN-RXN, encoded by GLYMA.05G219500 or GLYMA.08G025800.
- hydrogen cyanide + 3-mercaptopyruvate => H+ + pyruvate + thiocyanate in the cytosol. MERCAPYSTRANS-RXN, encoded by GLYMA.08G167100 or GLYMA.15G260300.
- hydrogen cyanide + thiosulfate => 2 H+ + Sulfite + thiocyanate in the cytosol. THIOSULFATE-SULFURTRANSFERASE-RXN, encoded by GLYMA.02G047000 or GLYMA.11G082300 or GLYMA.16G126500 or GLYMA.01G161500 or GLYMA.08G167100 or GLYMA.15G260300.
- 2 H+ + H2O + urea => CO2 + 2 ammonium in the cytosol. UREASE-RXN, encoded by GLYMA.08G103000 or GLYMA.11G248700 or GLYMA.05G146000.
- H2O + agmatine => ammonium + N-carbamoylputrescine in the cytosol. AGMATINE-DEIMINASE-RXN, encoded by GLYMA.17G083400.
- 2 H+ + H2O + N-carbamoylputrescine => CO2 + ammonium + putrescine in the cytosol. N-CARBAMOYLPUTRESCINE-AMIDASE-RXN, encoded by GLYMA.12G185700 or GLYMA.08G074800 or GLYMA.13G315800.
- H+ + ATP + L-arginine + tRNAarg => diphosphate + AMP + L-arginyl-tRNAarg in the cytosol. ARGININE--TRNA-LIGASE-RXN, encoded by GLYMA.10G102900 or GLYMA.01G006400 or GLYMA.01G006100 or GLYMA.07G125400 or GLYMA.10G102800.
- L-arginyl-tRNAarg + Protein-polymerisation-cost_c + Protein-processing-cost_c + Protein-tranlocation-cost_c => tRNAarg in the cytosol. pARG_biomass, no gene assigned.
- 2 H+ + 2 NADPH + 2 oxygen + 2 L-arginine => 2 NADP+ + 2 H2O + 2 Nomega;-hydroxy-L-arginine in the cytosol. RXN-13564, encoded by GLYMA.19G133900 or GLYMA.11G101800 or GLYMA.03G132000 or GLYMA.09G224600 or GLYMA.12G012400.
- NADPH + 2 oxygen + 2 Nomega;-hydroxy-L-arginine => H+ + NADP+ + 2 H2O + 2 L-citrulline + 2 nitric oxide in the cytosol. RXN-13565, encoded by GLYMA.19G133900 or GLYMA.11G101800 or GLYMA.03G132000 or GLYMA.09G224600 or GLYMA.12G012400.
- H+ + ATP + L-Tryptophan + TRP-tRNAs_c => diphosphate + AMP + L-tryptophanyl-tRNAtrp in the cytosol. TRYPTOPHAN--TRNA-LIGASE-RXN, encoded by GLYMA.03G108900 or GLYMA.04G086500 or GLYMA.13G008200 or GLYMA.06G088000.
- 2-oxoglutarate + L-Tryptophan => L-glutamate + indole-3-pyruvate in the cytosol. TRYPTOPHAN-AMINOTRANSFERASE-RXN, encoded by GLYMA.17G086500 or GLYMA.02G037600 or GLYMA.06G179000 or GLYMA.05G040400 or GLYMA.04G186700 or GLYMA.01G027400.
- H2O + 1-O-methylsalicylate => H+ + salicylate + methanol in the cytosol. RXNQT-4366, encoded by GLYMA.02G063300 or GLYMA.02G063400 or GLYMA.02G063500 or GLYMA.16G145200 or GLYMA.02G062900 or GLYMA.02G063100 or GLYMA.16G145100 or GLYMA.02G063000 or GLYMA.02G063200.
- NAD+ + CoA + 2-OXOBUTANOATE_m => NADH + CO2 + propanoyl-CoA in the mitochondrion. 1.2.7.1-Pyruvic-ferredoxin-oxidoredutase, no gene assigned.
- H+ + NADH + METHYLENE-THF_c => NAD + 5-METHYL-THF_c in the cytosol. 1_5_1_20_RXN_c, encoded by GLYMA.06G325300 or GLYMA.04G256100.
- NADP+ + thiomorpholine-3-carboxylate => 2 H+ + NADPH + 3,4-dehydrothiomorpholine-3-carboxylate in the cytosol. 1.5.1.25-RXN, encoded by GLYMA.20G163100 or GLYMA.10G230300.
- NAD + thiomorpholine-3-carboxylate => 2 H+ + NADH + 3,4-dehydrothiomorpholine-3-carboxylate in the cytosol. 1.5.1.25-RXN, encoded by GLYMA.20G163100 or GLYMA.10G230300.
- oxygen + H2O + S-prenyl-L-cysteine => hydrogen peroxide + L-cysteine + 3-methyl-2-butenal in the cytosol. 1.8.3.5-RXN, encoded by GLYMA.06G155700.
- H2O + methyl-2-alpha;-L-fucopyranosyl-beta;-D-galactoside => methyl-beta;-D-galactoside + L-fucopyranose in the cytosol. 12-ALPHA-L-FUCOSIDASE-RXN, encoded by GLYMA.10G260800 or GLYMA.20G130400 or GLYMA.01G243600 or GLYMA.10G260900 or GLYMA.04G112000.
- L-fucopyranose + ATP => H+ + ADP + beta;-L-fucose 1-phosphate in the cytosol. FUCOKINASE-RXN, encoded by GLYMA.19G257700 or GLYMA.03G259000.
- aldehydo-L-fucose <=> L-fucopyranose in the cytosol. RXN-14813, no gene assigned.
- H2O + 2-carboxy-D-arabinitol 1-phosphate => 2-carboxy-D-arabinitol + phosphate in the cytosol. 2-CARBOXY-D-ARABINITOL-1-PHOSPHATASE-RXN, encoded by GLYMA.12G085900 or GLYMA.11G188800 or GLYMA.15G073900 or GLYMA.13G239400.
- H+ + NADH + oxygen + 2-hydroxybiphenyl => NAD + H2O + biphenyl-2, 3-diol in the cytosol. 2-HYDROXYBIPHENYL-3-MONOOXYGENASE-RXN, encoded by GLYMA.11G248400 or GLYMA.18G008800.
- NAD+ + CoA + 2K-ADIPATE_m => NADH + CO2 + GLUTARYL-COA_m in the mitochondrion. 2_KETO_ADIPATE_DEHYDROG_RXN_m, no gene assigned.
- H+ + GLUTARYL-COA_m + FAD => FADH2 + GLUTACONYL-COA_m in the mitochondrion. GLUTARYL_COA_DEHYDROG_RXN_m, no gene assigned.
- H+ + NADPH + oxygen + 2-octaprenylphenol => NADP+ + H2O + 3-(all-trans-octaprenyl)benzene-1,2-diol in the cytosol. 2-OCTAPRENYLPHENOL-HYDROX-RXN, encoded by GLYMA.08G345200.
- ATP + D-myo-inositol (1,4,5)-trisphosphate => H+ + ADP + D-myo-inositol (1,4,5,6)-tetrakisphosphate in the cytosol. inositol-polyphosphate multikinase, encoded by GLYMA.12G240900.
- ATP + D-myo-inositol (1,4,5,6)-tetrakisphosphate => H+ + ADP + D-myo-inositol 1,3,4,5,6-pentakisphosphate in the cytosol. inositol-polyphosphate multikinase, encoded by GLYMA.12G240900.
- ATP + D-myo-inositol (1,4,5,6)-tetrakisphosphate => H+ + ADP + D-myo-inositol (1,2,4,5,6)-pentakisphosphate in the cytosol. RXN-7182, encoded by GLYMA.04G030000 or GLYMA.14G072200 or GLYMA.06G030100.
- (2R,3S)-2,3-dimethylmalate => pyruvate + propanoate in the cytosol. 23-DIMETHYLMALATE-LYASE-RXN, encoded by GLYMA.18G299700 or GLYMA.08G362200.
- CoA + ATP + propanoate => diphosphate + AMP + propanoyl-CoA in the cytosol. PROPIONATE--COA-LIGASE-RXN, no gene assigned.
- NAD + propanoyl-CoA => H+ + NADH + acryloyl-CoA in the cytosol. acrylyl-CoA reductase (NADH), encoded by GLYMA.06G270300 or GLYMA.10G187300 or GLYMA.20G203200 or GLYMA.12G134400.
- H+ + NADH + oxygen + 3-hydroxybenzoate => NAD + H2O + gentisate in the cytosol. 3-HYDROXYBENZOATE-6-MONOOXYGENASE-RXN, encoded by GLYMA.14G127300 or GLYMA.10G282300.
- NAD + 3-HYDROXY-PROPIONATE_c => H+ + NADH + malonate semialdehyde in the cytosol. 3-HYDROXYPROPIONATE-DEHYDROGENASE-RXN, no gene assigned.
- NADP+ + a (3R)-3-hydroxyacyl-[acyl-carrier protein] => H+ + NADPH + a 3-oxoacyl-[acp] in the cytosol. 3-OXOACYL-ACP-REDUCT-RXN, encoded by GLYMA.18G009200 or GLYMA.03G006500 or GLYMA.09G143100 or GLYMA.08G102100 or GLYMA.11G248000 or GLYMA.02G159200 or GLYMA.02G157200.
- H2O + 3-oxoadipate enol lactone => H+ + 3-oxoadipate in the cytosol. 3-OXOADIPATE-ENOL-LACTONASE-RXN, encoded by GLYMA.06G083100.
- H+ + 3-oxo-dodecanoate => CO2 + 2-undecanone in the cytosol. 3-OXOLAURATE-DECARBOXYLASE-RXN, encoded by GLYMA.07G117900 or GLYMA.07G118000 or GLYMA.11G059500 or GLYMA.01G182700 or GLYMA.11G059400 or GLYMA.01G181300.
- H2O + polyneuridine aldehyde => CO2 + 16-epivellosimine + methanol in the cytosol. 3.1.1.78-RXN, encoded by GLYMA.05G083600 or GLYMA.02G063600.
- 16-epivellosimine <=> vellosimine in the cytosol. RXN-8225, no gene assigned.
- H2O + an oleoyl-[acp] => H+ + a holo-[acyl-carrier protein] + oleate in the cytosol. 3.1.2.14-RXN, encoded by GLYMA.08G349200 or GLYMA.17G120400 or GLYMA.06G168000 or GLYMA.05G012300 or GLYMA.04G151600 or GLYMA.06G168100 or GLYMA.06G211300 or GLYMA.04G197400 or GLYMA.20G122900 or GLYMA.04G197500 or GLYMA.10G268200 or GLYMA.18G167300.
- H+ + NADPH + oxygen + oleate => NADP+ + H2O + 18-hydroxyoleate in the cytosol. oleate omega;-hydroxylase, encoded by GLYMA.14G192500 or GLYMA.11G175900 or GLYMA.03G008100 or GLYMA.07G069500 or GLYMA.03G129200 or GLYMA.11G212000 or GLYMA.10G068500 or GLYMA.11G185700 or GLYMA.03G193500 or GLYMA.12G087200.
- NADP+ + 18-hydroxyoleate => H+ + NADPH + 18-oxo-oleate in the cytosol. RXN-2121, encoded by GLYMA.U040400 or GLYMA.17G132100 or GLYMA.11G026800 or GLYMA.07G009900 or GLYMA.01G048900 or GLYMA.01G048800 or GLYMA.05G050100 or GLYMA.10G239800 or GLYMA.20G154800 or GLYMA.08G193100 or GLYMA.U040500 or GLYMA.13G350300 or GLYMA.02G108400 or GLYMA.15G024200.
- NADP+ + H2O + 18-oxo-oleate => 2 H+ + NADPH + alpha;,omega;-9Z-octadecenedioate in the cytosol. RXN-2122, no gene assigned.
- CoA + ATP + oleate => diphosphate + AMP + oleoyl-CoA in the cytosol. RXN-9644, encoded by GLYMA.11G017900 or GLYMA.01G225200 or GLYMA.05G216600 or GLYMA.10G010800 or GLYMA.13G010100 or GLYMA.12G146300 or GLYMA.03G221400 or GLYMA.11G122500 or GLYMA.20G060100 or GLYMA.19G059400 or GLYMA.14G149700 or GLYMA.13G079900 or GLYMA.07G161900 or GLYMA.07G116200 or GLYMA.12G047400 or GLYMA.03G092900 or GLYMA.08G022400 or GLYMA.06G112900 or GLYMA.20G143900 or GLYMA.20G060300 or GLYMA.19G218300 or GLYMA.15G220900 or GLYMA.20G007900 or GLYMA.05G087900 or GLYMA.02G010300 or GLYMA.10G249700 or GLYMA.10G092900.
- H2O + a dodecanoyl-[acp] => H+ + a holo-[acyl-carrier protein] + laurate in the cytosol. 3.1.2.21-RXN, no gene assigned.
- H+ + NADPH + oxygen + laurate => NADP+ + H2O + omega;-hydroxylaurate in the cytosol. laurate hydroxylase, encoded by GLYMA.12G160400.
- H+ + NADH + oxygen + laurate => NAD + H2O + omega;-hydroxylaurate in the cytosol. RXN-11336, no gene assigned.
- H+ + NADPH + oxygen + laurate => NADP+ + H2O + omega;-1 laurate in the cytosol. RXN-11340, encoded by GLYMA.03G189900 or GLYMA.10G296400.
- H2O + D-myo-inositol (1,4,5)-trisphosphate => phosphate + D-myo-inositol (1,4)-bisphosphate in the cytosol. 3.1.3.56-RXN, encoded by GLYMA.17G000600 or GLYMA.07G273800 or GLYMA.14G148400 or GLYMA.16G161500 or GLYMA.07G107000 or GLYMA.20G033400 or GLYMA.11G007800 or GLYMA.01G200500 or GLYMA.13G132700 or GLYMA.17G178700 or GLYMA.02G078700 or GLYMA.11G041600 or GLYMA.17G247600 or GLYMA.03G081200 or GLYMA.09G285200 or GLYMA.08G093200 or GLYMA.10G221000 or GLYMA.20G170500 or GLYMA.05G070400 or GLYMA.09G074600 or GLYMA.01G235300 or GLYMA.15G253900 or GLYMA.14G077900 or GLYMA.20G148600 or GLYMA.20G000800 or GLYMA.05G180400 or GLYMA.17G153000.
- H2O + D-myo-inositol (1,4)-bisphosphate => phosphate + 1D-myo-inositol 4-monophosphate in the cytosol. 3.1.3.57-RXN, encoded by GLYMA.05G132200 or GLYMA.08G086800 or GLYMA.13G247100.
- H2O + 1D-myo-inositol 4-monophosphate => phosphate + myo-inositol in the cytosol. RXN-10952, no gene assigned.
- H2O + (9S,10S)-10-hydroxy-9-(phosphonooxy) octadecanoate => phosphate + (9S,10S)-9,10-dihydroxyoctadecanoate in the cytosol. 3.1.3.76-RXN, encoded by GLYMA.12G071800 or GLYMA.15G011400 or GLYMA.13G362400 or GLYMA.U020700 or GLYMA.02G056400.
- H2O + N4-(beta;-N-acetyl-D-glucosaminyl)-L-asparagine => H+ + N-acetyl-beta;-glucosaminylamine + L-aspartate in the cytosol. 3.5.1.26-RXN, encoded by GLYMA.14G148200 or GLYMA.06G317300.
- H2O + (R)-mandelamide => (R)-mandelate + ammonium in the cytosol. 3.5.1.86-RXN, encoded by GLYMA.08G106100.
- H2O + P1,P4-bis(5'-guanosyl) tetraphosphate => 2 H+ + GTP + GMP in the cytosol. 3.6.1.17-RXN, encoded by GLYMA.09G117600 or GLYMA.10G195900 or GLYMA.20G194200 or GLYMA.07G165000.
- H2O + 2,6-dioxo-6-phenylhexa-3-enoate => H+ + benzoate + 2-oxopent-4-enoate in the cytosol. 3.7.1.8-RXN, encoded by GLYMA.10G111700 or GLYMA.12G184300 or GLYMA.11G209300 or GLYMA.03G194800 or GLYMA.04G056700.
- CoA + ATP + benzoate => diphosphate + AMP + benzoyl-CoA in the cytosol. BENZOATE--COA-LIGASE-RXN, no gene assigned.
- benzoyl-CoA + benzyl alcohol => CoA + benzylbenzoate in the cytosol. RXN-6724, encoded by GLYMA.19G242100 or GLYMA.10G159600 or GLYMA.03G244600 or GLYMA.02G001100 or GLYMA.19G242000 or GLYMA.03G244300 or GLYMA.01G152000 or GLYMA.03G244400 or GLYMA.19G241900 or GLYMA.10G000300.
- S-adenosyl-L-methionine + benzoate => S-adenosyl-L-homocysteine + methyl benzoate in the cytosol. RXN-6722, encoded by GLYMA.16G134400 or GLYMA.16G134600 or GLYMA.16G134700 or GLYMA.06G010700.
- 2-oxopent-4-enoate <=> (3Z)-2-oxopent-3-enoate in the cytosol. RXN-13459, no gene assigned.
- (2Z)-2-hydroxypenta-2,4-dienoate <=> 2-oxopent-4-enoate in the cytosol. RXN-13463, no gene assigned.
- (2E)-2-hydroxypenta-2,4-dienoate <=> 2-oxopent-4-enoate in the cytosol. RXN-7282, no gene assigned.
- H2O + (2Z,4E)-2-hydroxy-6-oxohexa-2,4-dienoate => H+ + Formate + 2-oxopent-4-enoate in the cytosol. 3.7.1.9-RXN, encoded by GLYMA.10G172600 or GLYMA.04G224500.
- H2O + 4-nitrophenyl phosphate => H+ + phosphate + 4-nitrophenol in the cytosol. 4-NITROPHENYLPHOSPHATASE-RXN, encoded by GLYMA.09G229200 or GLYMA.13G161900 or GLYMA.17G109400 or GLYMA.06G028100 or GLYMA.12G007500 or GLYMA.06G028200.
- (24R,25R)-3alpha;,7alpha;,12alpha;,24-tetrahydroxy-5beta;-cholestanoyl CoA => H2O + (24E)-3alpha;,7alpha;,12alpha;-trihydroxy-5beta;-cholest-24-enoyl-CoA in the cytosol. 4.2.1.107-RXN, encoded by GLYMA.14G082800 or GLYMA.17G242300.
- L-Serine => pyruvate + ammonium in the cytosol. 4.3.1.17-RXN, encoded by GLYMA.08G013500 or GLYMA.05G206600.
- isopenicillin N => penicillin N in the cytosol. 5.1.1.17-RXN, encoded by GLYMA.03G228300 or GLYMA.20G092400 or GLYMA.10G137700 or GLYMA.02G007800 or GLYMA.19G225600.
- L-Serine => D-serine in the cytosol. 5.1.1.18-RXN, encoded by GLYMA.05G206600 or GLYMA.08G013500.
- D-serine => pyruvate + ammonium in the cytosol. DSERDEAM-RXN, encoded by GLYMA.05G206600 or GLYMA.08G013500.
- D-serine => H+ + H2O + 2-aminoprop-2-enoate in the cytosol. RXN-15581, encoded by GLYMA.08G013500 or GLYMA.05G206600.
- CoA + Acetate + ATP => diphosphate + acetyl-CoA + AMP in the peroxisome. ACETATE--COA-LIGASE-RXN, encoded by GLYMA.15G135700 or GLYMA.09G029900 or GLYMA.07G242200 or GLYMA.17G031800 or GLYMA.07G242100 or GLYMA.08G115400 or GLYMA.06G208400 or GLYMA.05G155800 or GLYMA.15G207200 or GLYMA.19G107300 or GLYMA.16G044600 or GLYMA.05G157600 or GLYMA.08G113600 or GLYMA.04G144600.
- 2 acetyl-CoA <=> CoA + acetoacetyl-CoA in the peroxisome. ACETYL-COA-ACETYLTRANSFER-RXN, encoded by GLYMA.02G308500 or GLYMA.14G004600 or GLYMA.07G268500 or GLYMA.17G005300.
- H2O + acetyl-CoA + Oxaloacetate => H+ + CoA + Citrate in the peroxisome. CITSYN-RXN, encoded by GLYMA.08G157700 or GLYMA.08G311200 or GLYMA.02G288500 or GLYMA.18G104400 or GLYMA.14G026400 or GLYMA.15G268500.
- H2O + acetyl-CoA + Glyoxalate => H+ + CoA + L-Malate in the peroxisome. MALSYN-RXN, encoded by GLYMA.17G128100 or GLYMA.05G045900 or GLYMA.17G128000.
- NAD+ + L-Malate <=> NADH + H+ + Oxaloacetate in the peroxisome. MALATE-DEH-RXN, encoded by GLYMA.05G026300 or GLYMA.07G113600 or GLYMA.12G159300 or GLYMA.06G231500 or GLYMA.11G043900 or GLYMA.13G104800 or GLYMA.07G185400 or GLYMA.02G005500 or GLYMA.08G063800 or GLYMA.10G006500 or GLYMA.17G100600 or GLYMA.01G197700 or GLYMA.01G197700 or GLYMA.17G100600 or GLYMA.10G006500 or GLYMA.08G063800 or GLYMA.02G005500 or GLYMA.07G185400 or GLYMA.13G104800 or GLYMA.11G043900 or GLYMA.06G231500 or GLYMA.12G159300 or GLYMA.07G113600 or GLYMA.05G026300.
- 2-KETOGLUTARATE_x + L-ASPARTATE_x <=> L-Glutamate + Oxaloacetate in the peroxisome. ASPAMINOTRANS-RXN, encoded by GLYMA.08G138800 or GLYMA.11G238300 or GLYMA.11G238200 or GLYMA.05G181000 or GLYMA.18G019100 or GLYMA.18G177700 or GLYMA.06G082400 or GLYMA.03G037700 or GLYMA.17G216000 or GLYMA.04G080700 or GLYMA.14G111800 or GLYMA.01G131100 or GLYMA.06G275700 or GLYMA.16G203600 or GLYMA.09G152700 or GLYMA.12G129700.
- 2-KETOGLUTARATE_x + L-alanine <=> pyruvate + L-Glutamate in the peroxisome. GPT, encoded by GLYMA.02G038100 or GLYMA.01G026700 or GLYMA.16G013900 or GLYMA.07G045900 or GLYMA.01G027400 or GLYMA.02G037600.
- 2-KETOGLUTARATE_x + Glycine <=> Glyoxalate + L-Glutamate in the peroxisome. GLYCINE-AMINOTRANSFERASE-RXN, encoded by GLYMA.02G038100 or GLYMA.01G026700 or GLYMA.10G122900 or GLYMA.08G302600 or GLYMA.18G116900.
- L-alanine + Glyoxalate <=> pyruvate + Glycine in the peroxisome. ALANINE--GLYOXYLATE-AMINOTRANSFERASE-RXN, encoded by GLYMA.02G038100 or GLYMA.01G026700 or GLYMA.10G122900 or GLYMA.11G235900 or GLYMA.09G278300 or GLYMA.18G210500 or GLYMA.08G140200 or GLYMA.08G302600 or GLYMA.11G236200 or GLYMA.05G182600 or GLYMA.03G040600 or GLYMA.18G116900 or GLYMA.18G021000 or GLYMA.01G129400.
- Glyoxalate + L-Serine <=> Glycine + hydroxypyruvate in the peroxisome. SERINE-GLYOXYLATE-AMINOTRANSFERASE-RXN, encoded by GLYMA.10G122900 or GLYMA.08G302600 or GLYMA.18G116900.
- NADH + H+ + hydroxypyruvate => NAD+ + Glycerate in the peroxisome. HYDROXYPYRUVATE-REDUCTASE-RXN, encoded by GLYMA.07G081800 or GLYMA.04G110700 or GLYMA.07G082100 or GLYMA.03G020000 or GLYMA.03G019900 or GLYMA.07G082000 or GLYMA.10G281400 or GLYMA.08G205000 or GLYMA.20G107800 or GLYMA.07G081900 or GLYMA.07G019900 or GLYMA.18G237800 or GLYMA.09G255200.
- citrate <=> H2O + cis-aconitate in the cytosol. citrate dehydratase, encoded by GLYMA.03G135100 or GLYMA.20G036700 or GLYMA.19G065100 or GLYMA.01G216100 or GLYMA.01G162800 or GLYMA.14G105300 or GLYMA.12G098900 or GLYMA.12G171900 or GLYMA.13G308700 or GLYMA.11G165500 or GLYMA.06G305700 or GLYMA.12G193800 or GLYMA.01G053900 or GLYMA.11G080600.
- H2O + cis-aconitate => D-threo-isocitrate in the cytosol. cis-aconitate hydratase, encoded by GLYMA.12G098900 or GLYMA.12G193800 or GLYMA.06G305700 or GLYMA.11G080600 or GLYMA.01G162800 or GLYMA.13G308700 or GLYMA.03G135100 or GLYMA.20G036700 or GLYMA.19G065100 or GLYMA.01G216100 or GLYMA.14G105300 or GLYMA.12G171900 or GLYMA.11G165500 or GLYMA.01G053900.
- NADP+ + D-threo-isocitrate => H+ + NADPH + oxalosuccinate in the cytosol. isocitrate dehydrogenase (NADP+), encoded by GLYMA.02G241200 or GLYMA.08G160500 or GLYMA.05G005300 or GLYMA.15G266700 or GLYMA.19G005100 or GLYMA.14G211000.
- H+ + oxalosuccinate => CO2 + 2-oxoglutarate in the cytosol. oxalosuccinate decarboxylase, encoded by GLYMA.02G241200 or GLYMA.08G160500 or GLYMA.05G005300 or GLYMA.15G266700 or GLYMA.19G005100 or GLYMA.14G211000.
- oxygen + 2-oxoglutarate + thymine => CO2 + succinate + 5-hydroxymethyluracil in the cytosol. THYMINE-DIOXYGENASE-RXN, encoded by GLYMA.12G006900 or GLYMA.08G339800.
- ATP + AMP => 2 ADP in the cytosol. ADENYL-KIN-RXN, encoded by GLYMA.01G111700 or GLYMA.09G096800 or GLYMA.13G136000 or GLYMA.16G059400 or GLYMA.10G187200 or GLYMA.16G158000 or GLYMA.03G176800 or GLYMA.02G076000 or GLYMA.10G048200 or GLYMA.19G177500 or GLYMA.15G203100 or GLYMA.05G046100 or GLYMA.06G171800 or GLYMA.09G234300 or GLYMA.16G135800 or GLYMA.05G046300 or GLYMA.19G088000 or GLYMA.02G164900 or GLYMA.20G203300 or GLYMA.17G128300.
- AMP + ATP => 2 ADP in the mitochondrion. ADENYL-KIN-RXN, encoded by GLYMA.01G111700 or GLYMA.09G096800 or GLYMA.13G136000 or GLYMA.16G059400 or GLYMA.10G187200 or GLYMA.16G158000 or GLYMA.03G176800 or GLYMA.02G076000 or GLYMA.10G048200 or GLYMA.19G177500 or GLYMA.15G203100 or GLYMA.05G046100 or GLYMA.06G171800 or GLYMA.09G234300 or GLYMA.16G135800 or GLYMA.05G046300 or GLYMA.19G088000 or GLYMA.02G164900 or GLYMA.20G203300 or GLYMA.17G128300.
- AMP + ATP => 2 ADP in the plastid. ADENYL-KIN-RXN, encoded by GLYMA.01G111700 or GLYMA.09G096800 or GLYMA.13G136000 or GLYMA.16G059400 or GLYMA.10G187200 or GLYMA.16G158000 or GLYMA.03G176800 or GLYMA.02G076000 or GLYMA.10G048200 or GLYMA.19G177500 or GLYMA.15G203100 or GLYMA.05G046100 or GLYMA.06G171800 or GLYMA.09G234300 or GLYMA.16G135800 or GLYMA.05G046300 or GLYMA.19G088000 or GLYMA.02G164900 or GLYMA.20G203300 or GLYMA.17G128300.
- H+ + H2O + ADP => ammonium + IDP in the cytosol. ADP-DEAMINASE-RXN, encoded by GLYMA.01G119500 or GLYMA.03G055900 or GLYMA.13G071100 or GLYMA.18G127300 or GLYMA.13G071000 or GLYMA.12G142700 or GLYMA.08G295700.
- ATP + IDP => ADP + ITP in the cytosol. RXN-14120, no gene assigned.
- H2O + ITP => H+ + diphosphate + IMP in the cytosol. RXN0-6382, no gene assigned.
- diphosphate + IMP => 5-phospho-alpha;-D-ribose 1-diphosphate + hypoxanthine in the cytosol. HYPOXANPRIBOSYLTRAN-RXN, encoded by GLYMA.10G220400 or GLYMA.20G171100.
- H2O + ATP + 5-phospho-alpha;-D-ribose 1-diphosphate + nicotinate => phosphate + diphosphate + ADP + Nicotinate ribonucleotide in the cytosol. NICOTINATEPRIBOSYLTRANS-RXN, encoded by GLYMA.04G168100 or GLYMA.11G054700 or GLYMA.17G172500 or GLYMA.01G187500 or GLYMA.05G094000.
- H+ + ATP + Nicotinate ribonucleotide => diphosphate + nicotinate adenine dinucleotide in the cytosol. NICONUCADENYLYLTRAN-RXN, encoded by GLYMA.02G300600 or GLYMA.19G097900 or GLYMA.17G150300 or GLYMA.14G013400 or GLYMA.02G300700.
- ATP + ammonium + nicotinate adenine dinucleotide => NAD + H+ + diphosphate + AMP in the cytosol. NAD-SYNTH-NH3-RXN, no gene assigned.
- H2O + Nicotinate ribonucleotide => H+ + nicotinate + D-ribofuranose 5-phosphate in the cytosol. RXN-8444, no gene assigned.
- H+ + nicotinate + D-ribulose 1-phosphate => phosphate + beta;-D-ribosylnicotinate in the cytosol. RXN-8442, no gene assigned.
- ATP + beta;-D-ribosylnicotinate => H+ + ADP + Nicotinate ribonucleotide in the cytosol. RXN-8443, no gene assigned.
- NAD + H2O + IMP => H+ + NADH + XMP in the cytosol. IMP-DEHYDROG-RXN, encoded by GLYMA.08G164100 or GLYMA.15G263100.
- ATP + ammonium + XMP => 2 H+ + diphosphate + GMP + AMP in the cytosol. GMP-SYN-NH3-RXN, no gene assigned.
- H2O + XMP => phosphate + xanthosine in the cytosol. XMP-5'-nucleotidase, encoded by GLYMA.17G250700 or GLYMA.06G031900.
- H2O + IMP => phosphate + inosine in the cytosol. IMP 5'-nucleotidase, encoded by GLYMA.17G250700 or GLYMA.06G031900.
- NADP+ + D-sorbitol 6-phosphate => H+ + NADPH + beta;-D-glucose 6-phosphate in the cytosol. ALDOSE-6-PHOSPHATE-REDUCTASE-NADPH-RXN, encoded by GLYMA.11G110200.
- H2O + S-ALLANTOIN_c => H+ + allantoate in the cytosol. ALLANTOINASE-RXN, encoded by GLYMA.15G073000 or GLYMA.13G240500 or GLYMA.15G072900 or GLYMA.13G240600.
- 2 H+ + H2O + allantoate => CO2 + ammonium + S-ureidoglycine in the cytosol. ALLANTOATE-DEIMINASE-RXN, encoded by GLYMA.09G050800 or GLYMA.15G156900.
- H2O + S-ureidoglycine => ammonium + S-ureidoglycolate in the cytosol. URUR-RXN, encoded by GLYMA.17G148400 or GLYMA.05G066500.
- 2 H+ + H2O + S-ureidoglycolate => CO2 + 2 ammonium + Glyoxalate in the cytosol. UREIDOGLYCOLATE-HYDROLASE-RXN, encoded by GLYMA.10G184900 or GLYMA.14G120400 or GLYMA.20G205500.
- H2O + allantoate => urea + S-ureidoglycolate in the cytosol. ALLANTOICASE-RXN, no gene assigned.
- H2O + melibiose => beta;-D-glucose + alpha;-D-galactose in the cytosol. alpha;-galactosidase, no gene assigned.
- H+ + H2O + AMP => ammonium + IMP in the cytosol. AMP-DEAMINASE-RXN, encoded by GLYMA.12G142700 or GLYMA.18G127300 or GLYMA.01G119500 or GLYMA.13G071100 or GLYMA.03G055900 or GLYMA.08G295700 or GLYMA.13G071000.
- H2O + AMP => phosphate + adenosine in the cytosol. AMP-5'-nucleotidase, no gene assigned.
- diphosphate => ATP + RNA-processing-cost_c in the cytosol. AMP_biomass, no gene assigned. Closed in the default model.
- 2 H2O + ATP => 2 H+ + 2 phosphate + AMP in the cytosol. APYRASE-RXN, encoded by GLYMA.02G107700 or GLYMA.01G154700 or GLYMA.01G047100 or GLYMA.11G089700 or GLYMA.16G043500 or GLYMA.16G043300 or GLYMA.16G043400.
- H2O + L-arginine => L-ornithine + Urea in the mitochondrion. ARGINASE-RXN, encoded by GLYMA.01G139300 or GLYMA.01G140200 or GLYMA.03G028000 or GLYMA.17G131300.
- L-ornithine + carbamoyl-phosphate <=> H+ + L-citrulline + phosphate in the mitochondrion. ORNCARBAMTRANSFER-RXN, encoded by GLYMA.06G030600 or GLYMA.04G030500 or GLYMA.08G206400.
- 2-oxoglutarate + L-ornithine <=> L-glutamate + L-glutamate-5-semialdehyde in the mitochondrion. Ornithine--oxo-glutarate aminotransferase, no gene assigned.
- 2-oxoglutarate + L-alanine <=> L-glutamate + pyruvate in the mitochondrion. GPT, encoded by GLYMA.02G038100 or GLYMA.01G026700 or GLYMA.16G013900 or GLYMA.07G045900 or GLYMA.01G027400 or GLYMA.02G037600.
- 2-oxoglutarate + L-aspartate <=> Oxaloacetate + L-glutamate in the mitochondrion. ASPAMINOTRANS-RXN, encoded by GLYMA.08G138800 or GLYMA.11G238300 or GLYMA.11G238200 or GLYMA.05G181000 or GLYMA.18G019100 or GLYMA.18G177700 or GLYMA.06G082400 or GLYMA.03G037700 or GLYMA.17G216000 or GLYMA.04G080700 or GLYMA.14G111800 or GLYMA.01G131100 or GLYMA.06G275700 or GLYMA.16G203600 or GLYMA.09G152700 or GLYMA.12G129700.
- 2-oxoglutarate + L-Isoleucine <=> (S)-3-methyl-2-oxopentanoate + L-glutamate in the mitochondrion. Isoleucine transaminase, encoded by GLYMA.10G156700 or GLYMA.03G240100.
- NAD+ + CoA + (S)-3-methyl-2-oxopentanoate => NADH + CO2 + 2-methylbutanoyl-CoA in the mitochondrion. (S)-3-methyl-2-oxopentanoate dehydrogenase (acylating), encoded by GLYMA.07G246000 or GLYMA.06G120300 or GLYMA.04G243000 or GLYMA.04G212100 or GLYMA.18G148300 or GLYMA.17G028000.
- H+ + an oxidized electron-transfer flavoprotein + 2-methylbutanoyl-CoA => a reduced electron-transfer flavoprotein + (E)-2-methylcrotonoyl-CoA in the mitochondrion. 2-MEBUCOA-ETF-RXN, no gene assigned.
- (E)-2-methylcrotonoyl-CoA + H2O => 2-methyl-3-hydroxybutyryl-CoA in the mitochondrion. Tiglyl-CoA hydratase, no gene assigned.
- 2-methyl-3-hydroxybutyryl-CoA + NAD+ => H+ + NADH + 2-methylacetoacetyl-CoA in the mitochondrion. 1.1.1.178-RXN, no gene assigned.
- 2-methylacetoacetyl-CoA + CoA => propanoyl-CoA + acetyl-CoA in the mitochondrion. 2-methylacetoacetyl-CoA thiolase, no gene assigned.
- 2 acetyl-CoA <=> CoA + ACETOACETYL-COA_m in the mitochondrion. ACETYL-COA-ACETYLTRANSFER-RXN, encoded by GLYMA.02G308500 or GLYMA.14G004600 or GLYMA.07G268500 or GLYMA.17G005300.
- 3-KETOBUTYRATE_m + acetyl-CoA <=> ACETOACETYL-COA_m + acetate in the mitochondrion. ACTCOA_m, no gene assigned.
- Oxaloacetate + H2O + acetyl-CoA => H+ + CoA + citrate in the mitochondrion. CITSYN-RXN, encoded by GLYMA.08G157700 or GLYMA.08G311200 or GLYMA.02G288500 or GLYMA.18G104400 or GLYMA.14G026400 or GLYMA.15G268500.
- citrate <=> cis-aconitate + H2O in the mitochondrion. citrate dehydratase, encoded by GLYMA.03G135100 or GLYMA.20G036700 or GLYMA.19G065100 or GLYMA.01G216100 or GLYMA.01G162800 or GLYMA.14G105300 or GLYMA.12G098900 or GLYMA.12G171900 or GLYMA.13G308700 or GLYMA.11G165500 or GLYMA.06G305700 or GLYMA.12G193800 or GLYMA.01G053900 or GLYMA.11G080600.
- cis-aconitate + H2O => D-threo-isocitrate in the mitochondrion. cis-aconitate hydratase, encoded by GLYMA.12G098900 or GLYMA.12G193800 or GLYMA.06G305700 or GLYMA.11G080600 or GLYMA.01G162800 or GLYMA.13G308700 or GLYMA.03G135100 or GLYMA.20G036700 or GLYMA.19G065100 or GLYMA.01G216100 or GLYMA.14G105300 or GLYMA.12G171900 or GLYMA.11G165500 or GLYMA.01G053900.
- D-threo-isocitrate + NADP <=> CO2 + 2-oxoglutarate + NADPH in the mitochondrion. ISOCITDEH-RXN, encoded by GLYMA.02G241200 or GLYMA.08G160500 or GLYMA.05G005300 or GLYMA.15G266700 or GLYMA.19G005100 or GLYMA.14G211000.
- NAD+ + CoA + 2-oxoglutarate => NADH + CO2 + succinyl-CoA in the mitochondrion. 2-oxoglutarate dehydrogenase complex, no gene assigned.
- CoA + succinate + ATP <=> succinyl-CoA + ADP + phosphate in the mitochondrion. SUCCCOASYN-RXN, encoded by GLYMA.13G125400 or GLYMA.10G039000 or GLYMA.09G164900 or GLYMA.16G213200 or GLYMA.18G157500 or GLYMA.04G142900.
- 2 H+ + 2-oxoglutarate + 2-oxoglutarate-dehydrogenase-E2-protein-N6-lipoyl-L-lysine_m => CO2 + 2-oxoglutarate-dehydrogenase-E2-protein-N6-S-succinyldihydrolipoyl-L-lysine_m in the mitochondrion. 2OXOGLUTDECARB_RXN_m, encoded by GLYMA.20G099200 or GLYMA.10G290100 or GLYMA.18G287400 or GLYMA.02G094300.
- 2-oxoglutarate-dehydrogenase-E2-protein-N6-S-succinyldihydrolipoyl-L-lysine_m + CoA => H+ + succinyl-CoA + 2-oxoglutarate-dehydrogenase-E2-protein-N6-dihydrolipoyl-L-lysine_m in the mitochondrion. RXN0_1147_m, encoded by GLYMA.02G292500 or GLYMA.14G022100.
- NAD+ + 2-oxoglutarate-dehydrogenase-E2-protein-N6-dihydrolipoyl-L-lysine_m => H+ + NADH + 2-oxoglutarate-dehydrogenase-E2-protein-N6-lipoyl-L-lysine_m in the mitochondrion. RXN_7716_m, no gene assigned.
- 2-oxoglutarate + L-Leucine <=> 4-methyl-2-oxopentanoate + L-glutamate in the mitochondrion. BRANCHED-CHAINAMINOTRANSFERLEU-RXN, encoded by GLYMA.01G196300 or GLYMA.08G063300 or GLYMA.07G186100 or GLYMA.08G063200 or GLYMA.11G045300 or GLYMA.08G063000 or GLYMA.04G049200 or GLYMA.07G186000 or GLYMA.06G050100 or GLYMA.01G027400 or GLYMA.02G037600 or GLYMA.07G168700 or GLYMA.10G156700 or GLYMA.03G240100.
- NAD+ + CoA + 4-methyl-2-oxopentanoate => NADH + CO2 + isovaleryl-CoA in the mitochondrion. 4-methyl-2-oxopentanoate dehydrogenase (acylating), encoded by GLYMA.07G246000 or GLYMA.06G120300 or GLYMA.04G243000 or GLYMA.04G212100 or GLYMA.18G148300 or GLYMA.17G028000.
- H+ + an oxidized electron-transfer flavoprotein + isovaleryl-CoA => a reduced electron-transfer flavoprotein + 3-methylcrotonyl-CoA in the mitochondrion. RXN0_2301_m, encoded by GLYMA.U019900 or GLYMA.12G071100.
- ATP + hydrogen carbonate + 3-methylcrotonyl-CoA => H+ + ADP + phosphate + 3-methylglutaconyl-CoA in the mitochondrion. METHYLCROTONYL-COA-CARBOXYLASE-RXN, encoded by GLYMA.02G131500 or GLYMA.02G145300 or GLYMA.10G028700 or GLYMA.07G213500.
- H2O + 3-methylglutaconyl-CoA => (S)-3-hydroxy-3-methylglutaryl-CoA in the mitochondrion. METHYLGLUTACONYL-COA-HYDRATASE-RXN, encoded by GLYMA.05G063900 or GLYMA.17G145600.
- (S)-3-hydroxy-3-methylglutaryl-CoA => 3-KETOBUTYRATE_m + acetyl-CoA in the mitochondrion. HYDROXYMETHYLGLUTARYL-COA-LYASE-RXN, encoded by GLYMA.20G043000 or GLYMA.02G277900 or GLYMA.14G036600 or GLYMA.19G128600 or GLYMA.07G235400.
- acetyl-CoA + L-Serine => CoA + O-acetyl-L-serine in the mitochondrion. SERINE-O-ACETTRAN-RXN, encoded by GLYMA.02G299100 or GLYMA.02G042000 or GLYMA.16G027700 or GLYMA.16G118800 or GLYMA.17G208800 or GLYMA.11G084100 or GLYMA.18G188200 or GLYMA.07G058800 or GLYMA.01G160000 or GLYMA.18G080000 or GLYMA.14G014700 or GLYMA.08G327400.
- O-acetyl-L-serine + H2S => H+ + acetate + L-Cysteine in the mitochondrion. ACSERLY-RXN, encoded by GLYMA.19G242300 or GLYMA.03G244800 or GLYMA.20G229000 or GLYMA.08G164600 or GLYMA.10G247900 or GLYMA.01G237900 or GLYMA.11G005800 or GLYMA.07G206800 or GLYMA.20G148100 or GLYMA.03G006700 or GLYMA.15G262500 or GLYMA.20G228900 or GLYMA.02G138400 or GLYMA.10G159700 or GLYMA.19G119200 or GLYMA.10G159800 or GLYMA.18G234600 or GLYMA.09G258000 or GLYMA.01G051100.
- an ubiquinone + a reduced electron-transfer flavoprotein => H+ + an ubiquinol + an oxidized electron-transfer flavoprotein in the mitochondrion. 1_5_5_1_RXN_m, encoded by GLYMA.20G093500 or GLYMA.15G029200.
- H+ + isobutanoyl-CoA + an oxidized electron-transfer flavoprotein => a reduced electron-transfer flavoprotein + methylacrylyl-CoA in the mitochondrion. MEPROPCOA-ETF-RXN, no gene assigned.
- H2O + methylacrylyl-CoA => (S)-3-hydroxy-isobutanoyl-CoA in the mitochondrion. Methylacrylyl-CoA hydratase, no gene assigned.
- (S)-3-hydroxy-isobutanoyl-CoA + H2O => H+ + CoA + (S)-3-hydroxy-isobutanoate in the mitochondrion. 3-hydroxyisobutyryl-CoA hydrolase, encoded by GLYMA.16G209300 or GLYMA.03G117300 or GLYMA.18G109900 or GLYMA.08G307800 or GLYMA.14G102600 or GLYMA.17G222800 or GLYMA.16G080900.